Cardiolipin Biosynthesis CL(i-16:0/17:0/a-17:0/i-18:0) (PW239668)

Organism: Homo sapiens
Category: Metabolic

Reactions among these elements:
1. Dihydroxyacetone phosphate + NADH => Glycerol 3-phosphate + NAD; enzyme: Glycerol-3-phosphate dehydrogenase [NAD(+)], cytoplasmic (GPD1)

Proteins:
Glycerol-3-phosphate dehydrogenase [NAD(+)], cytoplasmic (GPD1, P21695); 1-Acyl-sn-glycerol-3-phosphate acyltransferase epsilon (AGPAT5, Q9NUQ2); Phosphatidate cytidylyltransferase 2 (CDS2, O95674); CDP-diacylglycerol--glycerol-3-phosphate 3-phosphatidyltransferase, mitochondrial (PGS1, Q32NB8); Phosphatidylglycerophosphatase and protein-tyrosine phosphatase 1 (PTPMT1, Q8WUK0); Cardiolipin synthase (CRLS1, Q9UJA2); Glycerol-3-phosphate acyltransferase

Genes in the diagram:
GPAM

Metabolites:
CDP-DG(a-17:0/i-18:0); Coenzyme A; Cytidine monophosphate; Cytidine triphosphate; Dihydroxyacetone phosphate; Glycerol 3-phosphate; Heptadecanoyl-CoA; Hydrogen Ion; Isohexadecanoyl-CoA; NAD; NADH; PG(16:0/16:0); Phosphate; Pyrophosphate; Water

Summary:
Cardiolipin (CL) is an important component of the inner mitochondrial membrane where it constitutes about 20% of the total lipid composition. It is essential for the optimal function of numerous enzymes that are involved in mitochondrial energy metabolism (Wikipedia). Cardiolipin biosynthesis occurs mainly in the mitochondria, but there also exists an alternative synthesis route for CDP-diacylglycerol that takes place in the endoplasmic reticulum. This second route may supplement this pathway. All membrane-localized enzymes are coloured dark green in the image. First, dihydroxyacetone phosphate (or glycerone phosphate) from glycolysis is used by the cytosolic enzyme glycerol-3-phosphate dehydrogenase [NAD(+)] to synthesize sn-glycerol 3-phosphate. Second, the mitochondrial outer membrane enzyme glycerol-3-phosphate acyltransferase esterifies an acyl-group to the sn-1 position of sn-glycerol 3-phosphate to form 1-acyl-sn-glycerol 3-phosphate (lysophosphatidic acid or LPA). Third, the enzyme 1-acyl-sn-glycerol-3-phosphate acyltransferase converts LPA into phosphatidic acid (PA or 1,2-diacyl-sn-glycerol 3-phosphate) by esterifying an acyl-group to the sn-2 position of the glycerol backbone. PA is then transferred to the inner mitochondrial membrane to continue cardiolipin synthesis. Fourth, magnesium-dependent phosphatidate cytidylyltransferase catalyzes the conversion of PA into CDP-diacylglycerol. Fifth, CDP-diacylglycerol--glycerol-3-phosphate 3-phosphatidyltransferase synthesizes phosphatidylglycerophosphate (PGP). Sixth, phosphatidylglycerophosphatase and protein-tyrosine phosphatase dephosphorylates PGP to form phosphatidylglycerol (PG). Last, cardiolipin synthase catalyzes the synthesis of cardiolipin by transferring a phosphatidyl group from a second CDP-diacylglycerol to PG. It requires a divalent metal cation cofactor.

References:
PMID 16678169, PMID 21173190, PMID 22409430, PMID 18238778